# Metabolic pathways - Panthera leo (lion) (part 12 of 13)
KEGG pathway plez01100
Organism: Panthera leo (lion) (Eukaryotes > Animals > Mammals > Carnivora)
Derived from the reference map by orthology, which does not show that the pathway is active here.

## Further reactions
2-Deoxy-D-ribose 1-phosphate <=> 2-Deoxy-D-ribose 5-phosphate (R02749, EC 5.4.2.7). Catalysed by phosphoglucomutase / phosphopentomutase: PGM2.
2-Deoxy-D-ribose 5-phosphate <=> D-Glyceraldehyde 3-phosphate. 2-Deoxy-D-ribose 5-phosphate <=> D-Glyceraldehyde 3-phosphate + Acetaldehyde (R01066, EC 4.1.2.4). Catalysed by deoxyribose-phosphate aldolase: DERA (122224295).
2-Deoxy-D-ribose 5-phosphate <=> Deoxyribose. 2-Deoxy-D-ribose 5-phosphate + ADP <=> Deoxyribose + ATP (R02750, EC 2.7.1.15). Catalysed by ribokinase: RBKS.
3-Oxoacyl-[acyl-carrier protein] <=> (3R)-3-Hydroxyacyl-[acyl-carrier protein]. (3R)-3-Hydroxyacyl-[acyl-carrier protein] + NADP+ <=> 3-Oxoacyl-[acyl-carrier protein] + NADPH + H+ (R02767, EC 1.1.1.-). Catalysed by carbonyl reductase 4 / 3-oxoacyl-[acyl-carrier protein] reductase beta subunit: CBR4.
(3R)-3-Hydroxyacyl-[acyl-carrier protein] <=> trans-2,3-Dehydroacyl-[acyl-carrier protein]. (3R)-3-Hydroxyacyl-[acyl-carrier protein] <=> trans-2,3-Dehydroacyl-[acyl-carrier protein] + H2O (R10208, EC 4.2.1.-). Catalysed by 3-hydroxyacyl-thioester dehydratase, animal type: HTD2.
P1,P4-Bis(5'-xanthosyl) tetraphosphate <=> XTP. P1,P4-Bis(5'-xanthosyl) tetraphosphate + H2O <=> XTP + Xanthosine 5'-phosphate (R02805, EC 3.6.1.17). Catalysed by bis(5'-nucleosidyl)-tetraphosphatase: NUDT2.
XTP <=> Xanthosine 5'-phosphate. XTP + H2O <=> Xanthosine 5'-phosphate + Diphosphate (R02720, EC 3.6.1.66). Catalysed by XTP/dITP diphosphohydrolase: ITPA.
21-Deoxycortisol <=> Cortisol. 21-Deoxycortisol + [Reduced NADPH---hemoprotein reductase] + Oxygen <=> Cortisol + [Oxidized NADPH---hemoprotein reductase] + H2O (R02838, EC 1.14.14.16). Catalysed by steroid 21-monooxygenase: 122219727.
Pantetheine <=> Pantetheine 4'-phosphate. ATP + Pantetheine <=> ADP + Pantetheine 4'-phosphate (R02971, EC 2.7.1.33). Catalysed by type II pantothenate kinase: PANK1, PANK2, PANK3.
Leukotriene B4 <=> Leukotriene A4. Leukotriene A4 + H2O <=> Leukotriene B4 (R03057, EC 3.3.2.6). Catalysed by leukotriene-A4 hydrolase: LTA4H (122224958).
Leukotriene A4 <=> 5(S)-HPETE. 5(S)-HPETE <=> Leukotriene A4 + H2O (R03058, EC 1.13.11.34). Catalysed by arachidonate 5-lipoxygenase: ALOX5 (122201696).
5(S)-HPETE <=> Arachidonate. Arachidonate + Oxygen <=> 5(S)-HPETE (R01595, EC 1.13.11.34). Catalysed by arachidonate 5-lipoxygenase: ALOX5.
5(S)-HPETE <=> 5(S)-HETE. 2 Glutathione + 5(S)-HPETE <=> Glutathione disulfide + 5(S)-HETE + H2O (R07034, EC 1.11.1.12). Catalysed by phospholipid-hydroperoxide glutathione peroxidase: GPX4.
Leukotriene C4 <=> Leukotriene A4. Leukotriene A4 + Glutathione <=> Leukotriene C4 (R03059, EC 4.4.1.20). Catalysed by leukotriene-C4 synthase: LTC4S (122216164).
3-Mercaptolactate <=> Mercaptopyruvate. 3-Mercaptolactate + NAD+ <=> Mercaptopyruvate + NADH + H+ (R03104, EC 1.1.1.27). Catalysed by L-lactate dehydrogenase: 122199973, 122210659.
N-Formyl-L-aspartate <=> L-Aspartate. N-Formyl-L-aspartate + H2O <=> Formate + L-Aspartate (R00526, EC 3.5.1.15). Catalysed by aspartoacylase: ASPA.
4-Trimethylammoniobutanal <=> 4-Trimethylammoniobutanoate. 4-Trimethylammoniobutanal + NAD+ + H2O <=> 4-Trimethylammoniobutanoate + NADH + H+ (R03283, EC 1.2.1.3, 1.2.1.47). Catalysed by aldehyde dehydrogenase (NAD+): ALDH2, ALDH1B1, ALDH3A2, ALDH16A1; aldehyde dehydrogenase family 9 member A1: ALDH9A1; aldehyde dehydrogenase family 7 member A1: ALDH7A1.
4-Trimethylammoniobutanoate <=> Carnitine. 4-Trimethylammoniobutanoate + 2-Oxoglutarate + Oxygen <=> Carnitine + Succinate + CO2 (R02397, EC 1.14.11.1). Catalysed by gamma-butyrobetaine dioxygenase: BBOX1 (122200007).
Protein lysine <=> Procollagen 5-hydroxy-L-lysine. Protein lysine + 2-Oxoglutarate + Oxygen <=> Procollagen 5-hydroxy-L-lysine + Succinate + CO2 (R03376, EC 1.14.11.4). Catalysed by procollagen-lysine,2-oxoglutarate 5-dioxygenase 1: PLOD1 (122226860); procollagen-lysine,2-oxoglutarate 5-dioxygenase 2: PLOD2 (122230194); lysyl hydroxylase/galactosyltransferase/glucosyltransferase: PLOD3 (122209753).
Procollagen 5-hydroxy-L-lysine <=> 5-(D-Galactosyloxy)-L-lysine-procollagen. UDP-alpha-D-galactose + Procollagen 5-hydroxy-L-lysine <=> UDP + 5-(D-Galactosyloxy)-L-lysine-procollagen (R03380, EC 2.4.1.50). Catalysed by collagen beta-1,O-galactosyltransferase: COLGALT2 (122212164), COLGALT1 (122214152); lysyl hydroxylase/galactosyltransferase/glucosyltransferase: PLOD3.
L-Hydroxylysine <=> 5-Phosphooxy-L-lysine. GTP + L-Hydroxylysine <=> GDP + 5-Phosphooxy-L-lysine (R03378, EC 2.7.1.81). Catalysed by hydroxylysine kinase: HYKK (122221487).
5-Phosphooxy-L-lysine <=> L-2-Aminoadipate 6-semialdehyde. 5-Phosphooxy-L-lysine + H2O <=> L-2-Aminoadipate 6-semialdehyde + Ammonia + Orthophosphate (R10270, EC 4.2.3.134). Catalysed by 5-phosphonooxy-L-lysine phospho-lyase: PHYKPL (122216346).
1-(1-Alkenyl)-sn-glycero-3-phosphoethanolamine <=> sn-Glycero-3-phosphoethanolamine. 1-(1-Alkenyl)-sn-glycero-3-phosphoethanolamine + H2O <=> Aldehyde + sn-Glycero-3-phosphoethanolamine (R03415, EC 3.3.2.2). Catalysed by alkenylglycerophosphocholine hydrolase: TMEM86A (122200867), TMEM86B (122207614).
1D-myo-Inositol 3,4,5,6-tetrakisphosphate <=> 1D-myo-Inositol 1,3,4,5,6-pentakisphosphate. ATP + 1D-myo-Inositol 3,4,5,6-tetrakisphosphate <=> ADP + 1D-myo-Inositol 1,3,4,5,6-pentakisphosphate (R03479, EC 2.7.1.134). Catalysed by inositol-1,3,4-trisphosphate 5/6-kinase / inositol-tetrakisphosphate 1-kinase: ITPK1.
Phylloquinone <=> Vitamin K1 epoxide. Phylloquinone + Oxidized dithiothreitol + H2O <=> Vitamin K1 epoxide + Dithiothreitol (R03511, EC 1.17.4.4). Catalysed by vitamin-K-epoxide reductase (warfarin-sensitive): VKORC1L1 (122209428), VKORC1 (122209710).
Vitamin K1 epoxide <=> Phylloquinol. Gla protein + Vitamin K1 epoxide + H2O <=> Gla protein precursor + Phylloquinol + CO2 + Oxygen (R05144, EC 4.1.1.90). Catalysed by vitamin K-dependent gamma-carboxylase: GGCX (122216270).
2-Hydroxyglutarate <=> 2-Oxoglutarate. 2-Hydroxyglutarate + FAD <=> 2-Oxoglutarate + FADH2 (R03534, EC 1.1.99.2). Catalysed by 2-hydroxyglutarate dehydrogenase: L2HGDH (122222578).
Carbamate <=> Carbamoyl phosphate. ATP + Carbamate <=> ADP + Carbamoyl phosphate (R01395, EC 6.3.5.5). Catalysed by carbamoyl-phosphate synthase / aspartate carbamoyltransferase / dihydroorotase: CAD.
L-Selenocysteine <=> L-Alanine + Hydrogen selenide. L-Selenocysteine + Reduced acceptor <=> Hydrogen selenide + L-Alanine + Acceptor (R03599, EC 4.4.1.16). Catalysed by selenocysteine lyase: SCLY (122226850).
Hydrogen selenide <=> Selenophosphoric acid. ATP + Hydrogen selenide + H2O <=> AMP + Selenophosphoric acid + Orthophosphate (R03595, EC 2.7.9.3). Catalysed by selenide, water dikinase: SEPHS2 (122210104), SEPHS1 (122223872).
Selenophosphoric acid <=> L-Selenocysteinyl-tRNA(Sec). O-Phosphoseryl-tRNA(Sec) + Selenophosphoric acid + H2O <=> L-Selenocysteinyl-tRNA(Sec) + 2 Orthophosphate (R08224, EC 2.9.1.2). Catalysed by O-phospho-L-seryl-tRNASec:L-selenocysteinyl-tRNA synthase: SEPSECS (122218567).
Linoleate <=> Phosphatidylcholine. Phosphatidylcholine + H2O <=> 1-Acyl-sn-glycero-3-phosphocholine + Linoleate (R07064, EC 3.1.1.4). Catalysed by secretory phospholipase A2: PLA2G12B, PLA2G1B, PLA2G3, 122209554, PLA2G2C, PLA2G2D, PLA2G2F, 122228107, PLA2G5; phospholipase B1, membrane-associated: PLB1; cytosolic phospholipase A2: PLA2G4A, PLA2G4F, PLA2G4E, PLA2G4D; calcium-independent phospholipase A2: PLA2G6; HRAS-like suppressor 3: 122200143.
Glutaminyl-tRNA <=> L-Glutamine. ATP + L-Glutamine + tRNA(Gln) <=> AMP + Diphosphate + Glutaminyl-tRNA (R03652, EC 6.1.1.18). Catalysed by glutaminyl-tRNA synthetase: QARS1 (122214319).
L-Dopachrome <=> 5,6-Dihydroxyindole-2-carboxylate (R03673, EC 5.3.3.12). Catalysed by dopachrome tautomerase: DCT (122214199).
5,6-Dihydroxyindole-2-carboxylate <=> 5,6-Indolequinone-2-carboxylic acid. 2 5,6-Dihydroxyindole-2-carboxylate + Oxygen <=> 2 5,6-Indolequinone-2-carboxylic acid + 2 H2O (R08965, EC 1.14.18.-). Catalysed by tyrosinase-related protein 1: TYRP1 (122205315).
5,6-Dihydroxyindole <=> Indole-5,6-quinone. 2 5,6-Dihydroxyindole + Oxygen <=> 2 Indole-5,6-quinone + 2 H2O (R04884, EC 1.14.18.1). Catalysed by tyrosinase: TYR.
2-Dehydro-3-deoxy-L-fuconate <=> L-Fuconate. L-Fuconate <=> 2-Dehydro-3-deoxy-L-fuconate + H2O (R03688, EC 4.2.1.68). Catalysed by L-fuconate dehydratase: ENOSF1 (122203591).
Aminoacetone <=> Methylglyoxal. Aminoacetone + H2O + Oxygen <=> Methylglyoxal + Ammonia + Hydrogen peroxide (R02529, EC 1.4.3.21). Catalysed by primary-amine oxidase: AOC2, AOC3.
Linoleoyl-CoA <=> gamma-Linolenoyl-CoA. Linoleoyl-CoA + 2 Ferrocytochrome b5 + Oxygen + 2 H+ <=> gamma-Linolenoyl-CoA + 2 Ferricytochrome b5 + 2 H2O (R03814, EC 1.14.19.3). Catalysed by acyl-CoA 6-desaturase (Delta-6 desaturase): FADS2 (122201418).
Phylloquinone <=> Phylloquinol. Phylloquinone + NADH + H+ <=> Phylloquinol + NAD+ (R03816, EC 1.6.5.2). Catalysed by NAD(P)H dehydrogenase (quinone): NQO1.
Tryparedoxin <=> Tryparedoxin disulfide. 2'-Deoxyribonucleoside diphosphate + Tryparedoxin disulfide + H2O <=> Ribonucleoside diphosphate + Tryparedoxin (R08363, EC 1.17.4.1). Catalysed by ribonucleoside-diphosphate reductase subunit M1: RRM1; ribonucleoside-diphosphate reductase subunit M2: RRM2B, RRM2.
Protein lysine <=> Protein N6-methyl-L-lysine. Protein lysine + S-Adenosyl-L-methionine <=> Protein N6-methyl-L-lysine + S-Adenosyl-L-homocysteine (R03875, EC 2.1.1.354, 2.1.1.355, 2.1.1.356, 2.1.1.357, 2.1.1.359, 2.1.1.360, 2.1.1.361, 2.1.1.364, 2.1.1.367, 2.1.1.370, 2.1.1.371, 2.1.1.60). Catalysed by [histone H3]-lysine9 N-methyltransferase (ecotropic virus integration site 1 protein): MECOM (122229202); [histone H3]-lysine4 N-trimethyltransferase ASH1L: ASH1L (122212295); [histone H3]-lysine4 N-trimethyltransferase MLL1: KMT2A (122201062); [histone H3]-lysine4 N-trimethyltransferase MLL2: KMT2D (122224500); [histone H3]-lysine4 N-trimethyltransferase MLL3: KMT2C (122213029); [histone H3]-lysine4 N-trimethyltransferase MLL5: KMT2E (122206438); [histone H3]-lysine9 N-trimethyltransferase SUV39H: SUV39H2 (122223891); [histone H3]-lysine9 N-trimethyltransferase EHMT: EHMT1 (122205075), EHMT2 (122219712); [histone H3]-lysine4 N-trimethyltransferase SETD1: SETD1B (122203312), SETD1A (122209735); [histone H3]-lysine36 N-trimethyltransferase: SETD2 (122214275); [histone H3]-lysine36 N-dimethyltransferase NSD2: NSD2 (122218688); [histone H3]-lysine4 N-dimethyltransferase / [histone H3]-lysine27 N-dimethyltransferase: NSD3 (122217610); [histone H3]-lysine4/36 N-trimethyltransferase SMYD: SMYD3 (122211462), SMYD2 (122211623), SMYD1 (122216301); [histone H3]-lysine79 N-trimethyltransferase: DOT1L (122213711); [histone H4]-lysine20 N-methyltransferase SETD8: KMT5A (122203464); [histone H3]-lysine27 N-trimethyltransferase EZH2: EZH2 (122212955); [histone H3]-lysine4 N-methyltransferase: SETD7 (122217846); [histone H3]-lysine9 N-trimethyltransferase PRDM2: PRDM2 (122227157); [histone H3]-lysine36 N-dimethyltransferase SETMAR: 122214594; [histone H3]-lysine4 N-trimethyltransferase MLL4: KMT2B (122208268); [histone H3]-lysine36 N-dimethyltransferase NSD1: NSD1 (122224170); [histone H3]-lysine27 N-trimethyltransferase EZH1: EZH1 (122205832); [histone H3]-lysine9 N-trimethyltransferase SETDB2: SETDB2 (122204771); calmodulin-lysine N-methyltransferase: CAMKMT (122215999); [histone H4]-lysine20 N-methyltransferase PRDM6: PRDM6 (122217013); [histone H3]-lysine4 N-trimethyltransferase PRDM7/9: PRDM7 (122208759); [histone H3]-lysine9 N-methyltransferase: PRDM16 (122227288).
Protein N6-methyl-L-lysine <=> Protein N6,N6-dimethyl-L-lysine. S-Adenosyl-L-methionine + Protein N6-methyl-L-lysine <=> S-Adenosyl-L-homocysteine + Protein N6,N6-dimethyl-L-lysine (R04866, EC 2.1.1.354, 2.1.1.355, 2.1.1.356, 2.1.1.357, 2.1.1.359, 2.1.1.360, 2.1.1.362, 2.1.1.370, 2.1.1.371, 2.1.1.60). Catalysed by [histone H3]-lysine4 N-trimethyltransferase ASH1L: ASH1L; [histone H3]-lysine4 N-trimethyltransferase MLL1: KMT2A; [histone H3]-lysine4 N-trimethyltransferase MLL2: KMT2D; [histone H3]-lysine4 N-trimethyltransferase MLL3: KMT2C; [histone H3]-lysine4 N-trimethyltransferase MLL5: KMT2E; [histone H3]-lysine9 N-trimethyltransferase SUV39H: SUV39H2; [histone H3]-lysine9 N-trimethyltransferase EHMT: EHMT1, EHMT2; [histone H3]-lysine4 N-trimethyltransferase SETD1: SETD1B, SETD1A; [histone H3]-lysine36 N-trimethyltransferase: SETD2; [histone H3]-lysine36 N-dimethyltransferase NSD2: NSD2; [histone H3]-lysine4 N-dimethyltransferase / [histone H3]-lysine27 N-dimethyltransferase: NSD3; [histone H3]-lysine4/36 N-trimethyltransferase SMYD: SMYD3, SMYD2, SMYD1; [histone H3]-lysine79 N-trimethyltransferase: DOT1L; [histone H4]-N-methyl-L-lysine20 N-methyltransferase: KMT5B (122199604), KMT5C (122208620); [histone H3]-lysine27 N-trimethyltransferase EZH2: EZH2; [histone H3]-lysine9 N-trimethyltransferase PRDM2: PRDM2; [histone H3]-lysine36 N-dimethyltransferase SETMAR: 122214594; [histone H3]-lysine4 N-trimethyltransferase MLL4: KMT2B; [histone H3]-lysine36 N-dimethyltransferase NSD1: NSD1; [histone H3]-lysine27 N-trimethyltransferase EZH1: EZH1; [histone H3]-lysine9 N-trimethyltransferase SETDB2: SETDB2; calmodulin-lysine N-methyltransferase: CAMKMT; [histone H3]-lysine4 N-trimethyltransferase PRDM7/9: PRDM7.
Protein N6,N6-dimethyl-L-lysine <=> Protein N6,N6,N6-trimethyl-L-lysine. S-Adenosyl-L-methionine + Protein N6,N6-dimethyl-L-lysine <=> S-Adenosyl-L-homocysteine + Protein N6,N6,N6-trimethyl-L-lysine (R04867, EC 2.1.1.354, 2.1.1.355, 2.1.1.356, 2.1.1.359, 2.1.1.360, 2.1.1.366, 2.1.1.60). Catalysed by [histone H3]-lysine4 N-trimethyltransferase ASH1L: ASH1L; [histone H3]-lysine4 N-trimethyltransferase MLL1: KMT2A; [histone H3]-lysine4 N-trimethyltransferase MLL2: KMT2D; [histone H3]-lysine4 N-trimethyltransferase MLL3: KMT2C; [histone H3]-lysine4 N-trimethyltransferase MLL5: KMT2E; [histone H3]-lysine9 N-trimethyltransferase SUV39H: SUV39H2; [histone H3]-lysine9 N-trimethyltransferase EHMT: EHMT1, EHMT2; [histone H3]-N6,N6-dimethyl-lysine9 N-methyltransferase: SETDB1 (122228685); [histone H3]-lysine4 N-trimethyltransferase SETD1: SETD1B, SETD1A; [histone H3]-lysine36 N-trimethyltransferase: SETD2; [histone H3]-lysine36 N-dimethyltransferase NSD2: NSD2; [histone H3]-lysine4 N-dimethyltransferase / [histone H3]-lysine27 N-dimethyltransferase: NSD3; [histone H3]-lysine4/36 N-trimethyltransferase SMYD: SMYD3, SMYD2, SMYD1; [histone H3]-lysine79 N-trimethyltransferase: DOT1L; [histone H3]-lysine27 N-trimethyltransferase EZH2: EZH2; [histone H3]-lysine9 N-trimethyltransferase PRDM2: PRDM2; [histone H3]-lysine4 N-trimethyltransferase MLL4: KMT2B; [histone H3]-lysine36 N-dimethyltransferase NSD1: NSD1; [histone H3]-lysine27 N-trimethyltransferase EZH1: EZH1; [histone H3]-lysine9 N-trimethyltransferase SETDB2: SETDB2; calmodulin-lysine N-methyltransferase: CAMKMT; [histone H3]-lysine4 N-trimethyltransferase PRDM7/9: PRDM7.
Glutaminyl-tRNA <=> L-Glutamyl-tRNA(Gln). Glutaminyl-tRNA + L-Glutamate + Orthophosphate + ADP <=> L-Glutamyl-tRNA(Gln) + L-Glutamine + ATP + H2O (R03905, EC 6.3.5.7). Catalysed by aspartyl-tRNA(Asn)/glutamyl-tRNA(Gln) amidotransferase subunit A: QRSL1 (122220230); aspartyl-tRNA(Asn)/glutamyl-tRNA(Gln) amidotransferase subunit B: GATB (122217790); aspartyl-tRNA(Asn)/glutamyl-tRNA(Gln) amidotransferase subunit C: GATC (122203426).
Chondroitin <=> Dermatan (R04104, EC 5.1.3.19). Catalysed by chondroitin-glucuronate 5-epimerase: DSEL (122203836), DSE (122220308).
3-Hydroxyisovaleryl-CoA <=> 3-Methylcrotonyl-CoA. 3-Hydroxyisovaleryl-CoA <=> 3-Methylcrotonyl-CoA + H2O (R04137, EC 4.2.1.17). Catalysed by enoyl-CoA hydratase: ECHS1; enoyl-CoA hydratase / 3-hydroxyacyl-CoA dehydrogenase / 3,2-trans-enoyl-CoA isomerase: EHHADH; enoyl-CoA hydratase / long-chain 3-hydroxyacyl-CoA dehydrogenase: HADHA.
2-Acyl-1-alkyl-sn-glycero-3-phosphate <=> 1-Alkyl-2-acylglycerol. 2-Acyl-1-alkyl-sn-glycero-3-phosphate + H2O <=> 1-Alkyl-2-acylglycerol + Orthophosphate (R04162, EC 3.1.3.4). Catalysed by phospholipid phosphatase: PLPP2, PLPP1, PLPP3.
Globoside <=> alpha-D-Galactosyl-(1->4)-beta-D-galactosyl-(1->4)-beta-D-glucosyl-(1<->1)-ceramide. alpha-D-Galactosyl-(1->4)-beta-D-galactosyl-(1->4)-beta-D-glucosyl-(1<->1)-ceramide + N-Acetyl-D-galactosamine <=> Globoside + H2O (R04184, EC 3.2.1.52). Catalysed by hexosaminidase: HEXA, HEXB.
(2S,3S)-3-Hydroxy-2-methylbutanoyl-CoA <=> 2-Methylacetoacetyl-CoA. (2S,3S)-3-Hydroxy-2-methylbutanoyl-CoA + NAD+ <=> 2-Methylacetoacetyl-CoA + NADH + H+ (R04203, EC 1.1.1.178, 1.1.1.35). Catalysed by 3-hydroxyacyl-CoA dehydrogenase: HADH; enoyl-CoA hydratase / 3-hydroxyacyl-CoA dehydrogenase / 3,2-trans-enoyl-CoA isomerase: EHHADH; 3-hydroxyacyl-CoA dehydrogenase / 3-hydroxy-2-methylbutyryl-CoA dehydrogenase: HSD17B10 (122211054).
(2S,3S)-3-Hydroxy-2-methylbutanoyl-CoA <=> 2-Methylbut-2-enoyl-CoA. (2S,3S)-3-Hydroxy-2-methylbutanoyl-CoA <=> 2-Methylbut-2-enoyl-CoA + H2O (R04204, EC 4.2.1.17). Catalysed by enoyl-CoA hydratase: ECHS1; enoyl-CoA hydratase / 3-hydroxyacyl-CoA dehydrogenase / 3,2-trans-enoyl-CoA isomerase: EHHADH; enoyl-CoA hydratase / long-chain 3-hydroxyacyl-CoA dehydrogenase: HADHA.
2-Methylbut-2-enoyl-CoA <=> (S)-2-Methylbutanoyl-CoA. (S)-2-Methylbutanoyl-CoA + Acceptor <=> 2-Methylbut-2-enoyl-CoA + Reduced acceptor (R03172, EC 1.3.8.1, 1.3.8.5, 1.3.8.7). Catalysed by butyryl-CoA dehydrogenase: ACADS; acyl-CoA dehydrogenase: ACADM; short-chain 2-methylacyl-CoA dehydrogenase: ACADSB.
2-Aminoethylphosphonate <=> CMP-2-aminoethylphosphonate. CTP + 2-Aminoethylphosphonate <=> Diphosphate + CMP-2-aminoethylphosphonate (R04247, EC 2.7.7.14). Catalysed by ethanolamine-phosphate cytidylyltransferase: PCYT2.
CMP-2-aminoethylphosphonate <=> Diacylglyceryl-2-aminoethylphosphonate. CMP-2-aminoethylphosphonate + 1,2-Diacyl-sn-glycerol <=> CMP + Diacylglyceryl-2-aminoethylphosphonate (R04920, EC 2.7.8.1). Catalysed by ethanolaminephosphotransferase: SELENOI; choline/ethanolamine phosphotransferase: CEPT1.
trans-3-Hydroxy-L-proline <=> 1-Pyrroline-2-carboxylate. trans-3-Hydroxy-L-proline <=> 1-Pyrroline-2-carboxylate + H2O (R04374, EC 4.2.1.77). Catalysed by trans-L-3-hydroxyproline dehydratase: L3HYPDH (122222773).
1-(1-Alkenyl)-sn-glycero-3-phosphoethanolamine <=> O-1-Alk-1-enyl-2-acyl-sn-glycero-3-phosphoethanolamine. Acyl-CoA + 1-(1-Alkenyl)-sn-glycero-3-phosphoethanolamine <=> CoA + O-1-Alk-1-enyl-2-acyl-sn-glycero-3-phosphoethanolamine (R04413, EC 2.3.1.121). Catalysed by lysophospholipid acyltransferase: LPCAT4.
O-1-Alk-1-enyl-2-acyl-sn-glycero-3-phosphoethanolamine <=> 1-Alkyl-2-acylglycerophosphoethanolamine. 1-Alkyl-2-acylglycerophosphoethanolamine + 2 Ferrocytochrome b5 + Oxygen + 2 H+ <=> O-1-Alk-1-enyl-2-acyl-sn-glycero-3-phosphoethanolamine + 2 Ferricytochrome b5 + 2 H2O (R04571, EC 1.14.19.77). Catalysed by plasmanylethanolamine desaturase: 122215428.
O-1-Alk-1-enyl-2-acyl-sn-glycero-3-phosphoethanolamine <=> 1-Alkenyl-2-acylglycerol. O-1-Alk-1-enyl-2-acyl-sn-glycero-3-phosphoethanolamine + CMP <=> 1-Alkenyl-2-acylglycerol + CDP-ethanolamine (R07384, EC 2.7.8.1). Catalysed by ethanolaminephosphotransferase: SELENOI; choline/ethanolamine phosphotransferase: CEPT1.
O-1-Alk-1-enyl-2-acyl-sn-glycero-3-phosphoethanolamine <=> 2-Acyl-1-(1-alkenyl)-sn-glycero-3-phosphate. O-1-Alk-1-enyl-2-acyl-sn-glycero-3-phosphoethanolamine + H2O <=> 2-Acyl-1-(1-alkenyl)-sn-glycero-3-phosphate + Ethanolamine (R07385, EC 3.1.4.4). Catalysed by phospholipase D1/2: PLD2, PLD1; phospholipase D3/4: PLD3, PLD4.
Phosphatidylinositol-3,4,5-trisphosphate <=> 1-Phosphatidyl-D-myo-inositol 4,5-bisphosphate. Phosphatidylinositol-3,4,5-trisphosphate + H2O <=> 1-Phosphatidyl-D-myo-inositol 4,5-bisphosphate + Orthophosphate (R04513, EC 3.1.3.67). Catalysed by phosphatidylinositol-3,4,5-trisphosphate 3-phosphatase and dual-specificity protein phosphatase PTEN: PTEN.
Phosphatidylinositol-3,4,5-trisphosphate <=> 1-Phosphatidyl-D-myo-inositol 4,5-bisphosphate. ATP + 1-Phosphatidyl-D-myo-inositol 4,5-bisphosphate <=> ADP + Phosphatidylinositol-3,4,5-trisphosphate (R04545, EC 2.7.1.153). Catalysed by phosphatidylinositol-4,5-bisphosphate 3-kinase catalytic subunit alpha/beta/delta: PIK3CA (122198690), PIK3CD (122227659), PIK3CB (122229483); phosphatidylinositol-4,5-bisphosphate 3-kinase catalytic subunit gamma: PIK3CG (122206263).
D-Galactosyl-N-acetyl-D-galactosaminyl-(N-acetylneuraminyl)-D-galactosyl-D-glucosylceramide <=> N-Acetyl-D-galactosaminyl-(N-acetylneuraminyl)-D-galactosyl-D-glucosylceramide. D-Galactosyl-N-acetyl-D-galactosaminyl-(N-acetylneuraminyl)-D-galactosyl-D-glucosylceramide + H2O <=> N-Acetyl-D-galactosaminyl-(N-acetylneuraminyl)-D-galactosyl-D-glucosylceramide + D-Galactose (R04633, EC 3.2.1.23). Catalysed by beta-galactosidase: GLB1.
N-Acetyl-D-galactosaminyl-(N-acetylneuraminyl)-D-galactosyl-D-glucosylceramide <=> GM3. N-Acetyl-D-galactosaminyl-(N-acetylneuraminyl)-D-galactosyl-D-glucosylceramide + H2O <=> GM3 + N-Acetyl-D-galactosamine (R04586, EC 3.2.1.52). Catalysed by hexosaminidase: HEXA, HEXB.
GM3 <=> Lactosylceramide. Lactosylceramide + N-Acetylneuraminate <=> GM3 + H2O (R03491, EC 3.2.1.18). Catalysed by sialidase-1: NEU1; sialidase-2/3/4: NEU3, NEU4, NEU2.
17alpha,21-Dihydroxy-5beta-pregnane-3,11,20-trione <=> Cortisone. 17alpha,21-Dihydroxy-5beta-pregnane-3,11,20-trione + NADP+ <=> Cortisone + NADPH + H+ (R02893, EC 1.3.1.3). Catalysed by 3-oxo-5-beta-steroid 4-dehydrogenase: AKR1D1.
Dihydrocortisol <=> Cortisol. Dihydrocortisol + NADP+ <=> Cortisol + NADPH + H+ (R02841, EC 1.3.1.3). Catalysed by 3-oxo-5-beta-steroid 4-dehydrogenase: AKR1D1.
21-Deoxycortisol <=> 11beta-Hydroxyprogesterone. 21-Deoxycortisol + [Oxidized NADPH---hemoprotein reductase] + H2O <=> 11beta-Hydroxyprogesterone + [Reduced NADPH---hemoprotein reductase] + Oxygen (R04852, EC 1.14.14.19). Catalysed by steroid 17alpha-monooxygenase / 17alpha-hydroxyprogesterone deacetylase: 122202542.
5-Hydroxyindoleacetaldehyde <=> 5-Hydroxyindoleacetate. 5-Hydroxyindoleacetaldehyde + NAD+ + H2O <=> 5-Hydroxyindoleacetate + H+ + NADH (R04903, EC 1.2.1.3). Catalysed by aldehyde dehydrogenase (NAD+): ALDH2, ALDH1B1, ALDH3A2, ALDH16A1; aldehyde dehydrogenase family 9 member A1: ALDH9A1; aldehyde dehydrogenase family 7 member A1: ALDH7A1.
5-Hydroxyindoleacetaldehyde <=> 5-Hydroxyindoleacetate. 5-Hydroxyindoleacetaldehyde + Oxygen + H2O <=> 5-Hydroxyindoleacetate + Hydrogen peroxide (R04904, EC 1.2.3.1). Catalysed by aldehyde oxidase: 122226472.
5-Hydroxykynurenamine <=> 5-Hydroxykynurenine. 5-Hydroxykynurenamine + CO2 <=> 5-Hydroxykynurenine (R04909, EC 4.1.1.28). Catalysed by aromatic-L-amino-acid/L-tryptophan decarboxylase: DDC.
Se-Methyl-L-selenocysteine <=> Methaneselenol. Se-Methyl-L-selenocysteine + H2O <=> Pyruvate + Ammonia + Methaneselenol (R09366, EC 4.4.1.1, 4.4.1.13). Catalysed by kynurenine---oxoglutarate transaminase / cysteine-S-conjugate beta-lyase / glutamine---phenylpyruvate transaminase: KYAT1, KYAT3; cystathionine gamma-lyase: CTH.
L-Selenocystathionine <=> Selenohomocysteine. L-Selenocystathionine + H2O <=> Selenohomocysteine + Ammonia + Pyruvate (R04941, EC 4.4.1.13). Catalysed by kynurenine---oxoglutarate transaminase / cysteine-S-conjugate beta-lyase / glutamine---phenylpyruvate transaminase: KYAT1, KYAT3.
Selenohomocysteine <=> L-Selenomethionine. Selenohomocysteine + 5-Methyltetrahydropteroyltri-L-glutamate <=> L-Selenomethionine + Tetrahydropteroyltri-L-glutamate (R09365, EC 2.1.1.13). Catalysed by 5-methyltetrahydrofolate--homocysteine methyltransferase: MTR.
L-Selenomethionine <=> Methaneselenol. L-Selenomethionine + H2O <=> Methaneselenol + Ammonia + 2-Oxobutanoate (R04770, EC 4.4.1.1). Catalysed by cystathionine gamma-lyase: CTH.
L-Selenomethionine <=> Selenomethionyl-tRNA(Met). ATP + L-Selenomethionine + tRNA(Met) <=> AMP + Diphosphate + Selenomethionyl-tRNA(Met) (R04773, EC 6.1.1.10). Catalysed by methionyl-tRNA synthetase: MARS1 (122224736), MARS2 (122226447).
D-Urobilinogen <=> Bilirubin beta-diglucuronide. Bilirubin beta-diglucuronide + 2 H2O + 3 Reduced acceptor <=> D-Urobilinogen + 2 D-Glucuronate + 3 Acceptor (R04979, EC 3.2.1.31). Catalysed by beta-glucuronidase: GUSB.
GA1 <=> GA2. GA1 + H2O <=> GA2 + D-Galactose (R05112, EC 3.2.1.23). Catalysed by beta-galactosidase: GLB1.
GA2 <=> Lactosylceramide. GA2 + H2O <=> Lactosylceramide + N-Acetyl-D-galactosamine (R03492, EC 3.2.1.52). Catalysed by hexosaminidase: HEXA, HEXB.
trans-3-Chloroacrylic acid <=> trans-3-Chloroallyl aldehyde. trans-3-Chloroallyl aldehyde + H2O <=> trans-3-Chloroacrylic acid + 2 H+ (R05237, EC 1.2.1.3). Catalysed by aldehyde dehydrogenase (NAD+): ALDH2, ALDH1B1, ALDH3A2, ALDH16A1.
trans-3-Chloroallyl aldehyde <=> trans-3-Chloro-2-propene-1-ol. trans-3-Chloro-2-propene-1-ol + NAD+ <=> trans-3-Chloroallyl aldehyde + NADH + H+ (R05233, EC 1.1.1.1). Catalysed by S-(hydroxymethyl)glutathione dehydrogenase / alcohol dehydrogenase: ADH5.
cis-3-Chloroacrylic acid <=> cis-3-Chloroallyl aldehyde. cis-3-Chloroallyl aldehyde + H2O <=> cis-3-Chloroacrylic acid + 2 H+ (R05238, EC 1.2.1.3). Catalysed by aldehyde dehydrogenase (NAD+): ALDH2, ALDH1B1, ALDH3A2, ALDH16A1.
cis-3-Chloroallyl aldehyde <=> cis-3-Chloro-2-propene-1-ol. cis-3-Chloro-2-propene-1-ol + NAD+ <=> cis-3-Chloroallyl aldehyde + NADH + H+ (R05234, EC 1.1.1.1). Catalysed by S-(hydroxymethyl)glutathione dehydrogenase / alcohol dehydrogenase: ADH5.
Chloroacetic acid <=> Chloroacetaldehyde. Chloroacetaldehyde + NAD+ + H2O <=> Chloroacetic acid + NADH + H+ (R05286, EC 1.2.1.3). Catalysed by aldehyde dehydrogenase (NAD+): ALDH2, ALDH1B1, ALDH3A2, ALDH16A1.
cis-2-Chloro-4-carboxymethylenebut-2-en-1,4-olide <=> 2-Chloromaleylacetate. cis-2-Chloro-4-carboxymethylenebut-2-en-1,4-olide + H2O <=> 2-Chloromaleylacetate (R05511, EC 3.1.1.45). Catalysed by carboxymethylenebutenolidase: CMBL.
Reduced riboflavin <=> Riboflavin. Reduced riboflavin + NADP+ <=> Riboflavin + NADPH + H+ (R05707, EC 1.5.1.30). Catalysed by biliverdin reductase / flavin reductase: BLVRB.
1-Phosphatidyl-1D-myo-inositol 3,5-bisphosphate <=> 1-Phosphatidyl-1D-myo-inositol 3-phosphate. ATP + 1-Phosphatidyl-1D-myo-inositol 3-phosphate <=> ADP + 1-Phosphatidyl-1D-myo-inositol 3,5-bisphosphate (R05802, EC 2.7.1.150). Catalysed by 1-phosphatidylinositol-3-phosphate 5-kinase: PIKFYVE (122226564).
Sialyl-Tn antigen <=> Tn antigen. CMP-N-acetylneuraminate + Tn antigen <=> CMP + Sialyl-Tn antigen (R05911, EC 2.4.3.3). Catalysed by alpha-N-acetylgalactosaminide alpha-2,6-sialyltransferase (sialyltransferase 7A): ST6GALNAC1.
GT1aalpha <=> GD1a. CMP-N-acetylneuraminate + GD1a <=> CMP + GT1aalpha (R05945). Catalysed by N-acetylgalactosaminide alpha-2,6-sialyltransferase (sialyltransferase 7F): ST6GALNAC6 (122205029).
GQ1balpha <=> GT1b. CMP-N-acetylneuraminate + GT1b <=> CMP + GQ1balpha (R05951). Catalysed by N-acetylgalactosaminide alpha-2,6-sialyltransferase (sialyltransferase 7F): ST6GALNAC6.
GD1a <=> GM1b. CMP-N-acetylneuraminate + GM1b <=> CMP + GD1a (R05959, EC 2.4.3.7). Catalysed by N-acetylgalactosaminide alpha-2,6-sialyltransferase (sialyltransferase 7C): ST6GALNAC3; N-acetylgalactosaminide alpha-2,6-sialyltransferase (sialyltransferase 7D): ST6GALNAC4; N-acetylgalactosaminide alpha-2,6-sialyltransferase (sialyltransferase 7E): ST6GALNAC5 (122227640); N-acetylgalactosaminide alpha-2,6-sialyltransferase (sialyltransferase 7F): ST6GALNAC6.
Forssman antigen <=> Globoside. UDP-N-acetyl-D-galactosamine + Globoside <=> UDP + Forssman antigen (R05965, EC 2.4.1.88). Catalysed by globoside alpha-N-acetylgalactosaminyltransferase: GBGT1.
Forssman antigen <=> Globoside. H2O + Forssman antigen <=> N-Acetyl-D-galactosamine + Globoside (R05966, EC 3.2.1.49). Catalysed by alpha-N-acetylgalactosaminidase: NAGA (122225203).
Globo-H <=> Galactosylgloboside. GDP-L-fucose + Galactosylgloboside <=> GDP + Globo-H (R05968, EC 2.4.1.69). Catalysed by galactoside 2-L-fucosyltransferase 1/2: FUT1, FUT2, 122208932.
Sialyl-3-paragloboside <=> IV3NeuAc,III3Fuc-nLc4Cer. GDP-L-fucose + Sialyl-3-paragloboside <=> GDP + IV3NeuAc,III3Fuc-nLc4Cer (R06075, EC 2.4.1.65, 2.4.1.-). Catalysed by galactoside alpha-1,3-fucosyltransferase 5: 122213275; galactoside alpha-1,3-fucosyltransferase 7: FUT7 (122205268).
Type IA glycolipid <=> IV2Fuc-Lc4Cer. UDP-N-acetyl-D-galactosamine + IV2Fuc-Lc4Cer <=> UDP + Type IA glycolipid (R06167, EC 2.4.1.40). Catalysed by histo-blood group ABO system transferase: 122204438.
L-Allothreonine <=> Glycine. L-Allothreonine <=> Glycine + Acetaldehyde (R06171, EC 4.1.2.48). Catalysed by threonine aldolase: 122206580.
Type II A antigen <=> IV2Fuc-nLc4Cer. UDP-N-acetyl-D-galactosamine + IV2Fuc-nLc4Cer <=> UDP + Type II A antigen (R06187, EC 2.4.1.40). Catalysed by histo-blood group ABO system transferase: 122204438.
Gal-TypeIIA glycolipid <=> Type IIIH glycolipid. GDP-L-fucose + Gal-TypeIIA glycolipid <=> GDP + Type IIIH glycolipid (R06031, EC 2.4.1.69). Catalysed by galactoside 2-L-fucosyltransferase 1/2: FUT1, FUT2, 122208932.
Type IIIH glycolipid <=> Type IIIA glycolipid. UDP-N-acetyl-D-galactosamine + Type IIIH glycolipid <=> UDP + Type IIIA glycolipid (R06197, EC 2.4.1.40). Catalysed by histo-blood group ABO system transferase: 122204438.
20-HETE <=> Arachidonate. Arachidonate + [Reduced NADPH---hemoprotein reductase] + Oxygen <=> 20-HETE + [Oxidized NADPH---hemoprotein reductase] + H2O (R07041, EC 1.14.14.80). Catalysed by long-chain fatty acid omega-monooxygenase: 122217970.
11H-14,15-EETA <=> 15(S)-HPETE. 15(S)-HPETE <=> 11H-14,15-EETA (R07043, EC 1.14.14.1). Catalysed by cytochrome P450 family 2 subfamily J: 122227418.
15(S)-HPETE <=> Arachidonate. Arachidonate + Oxygen <=> 15(S)-HPETE (R01593, EC 1.13.11.33). Catalysed by arachidonate 15-lipoxygenase (second type) / 8-lipoxygenase (S-type): ALOX15B.
